Lipid Metabolism in an organism or community that the file does not name
Subsystem of SRR9220233.asm1 (Gibbons-Lab/2021_microbiome_course_data), a genome-scale metabolic model of an organism or community that the file does not name. It holds 6 reactions and 3 genes.
The model file names no subsystems; reactions are grouped by the subsystem or pathway that their identifiers have in BiGG, VMH, KEGG or MetaCyc, so a group may be only a fragment of its pathway.

- ATP + (R)-Glycerate => 3-Phospho-D-glycerate + ADP + H+ in the cytosol. Glycerate kinase, encoded by k141_17_232.
- Sn-Glycero-3-phosphocholine + H2O => Choline + Glycerol 3-phosphate + H+ in the extracellular space. Glycerophosphodiester phosphodiesterase (Glycerophosphocholine), encoded by k141_20_381.
- Glycerophosphoglycerol + H2O => Glycerol 3-phosphate + Glycerol + H+ in the extracellular space. Glycerophosphodiester phosphodiesterase (Glycerophosphoethanolamine), encoded by k141_20_381.
- Glycerophosphoserine + H2O => Glycerol 3-phosphate + H+ + L-Serine in the extracellular space. Glycerophosphodiester phosphodiesterase (Glycerophosphoserine), encoded by k141_20_381.
- Glycerophosphoglycerol [extracellular space] + H2O [cytosol] => Glycerol 3-phosphate [cytosol] + Glycerol [cytosol] + H+ [cytosol]. Glycerophosphodiester phosphodiesterase (Glycerophosphoglycerol), encoded by k141_20_381.
- H2O + NAD+ <=> AMP + NMN + 2 H+ in the cytosol. NAD diphosphatase, peroxisomal, encoded by k141_12_538.